One subsystem of AGORA2 Streptococcus mutans TCI 145, a genome-scale metabolic model of Streptococcus mutans TCI 145, version 2.01: 11 reactions and 6 genes.

1. UDP-apiose:apigenin 7-O-beta-D-glucoside 2-O-beta-D-apiofuranosyltransferase
   Apigenin 7-O-beta-D-glucoside + UDP-apiose <=> Apigenin 7-O-[beta-D-apiosyl-(1->2)-beta-D-glucoside] + proton + UDP  (cytosol)
   Genes: K7A_RS0101305

2. Digalacturonate hydrolase
   Digalacturonate + Water <=> 2 D-Galacturonate  (cytosol)
   Genes: K7A_RS0103950 or WP_002265095.1

3. Inulin degradation by beta-2->1-fructanase
   29 Water + Chicory inulin => 29 D-Fructose + D-glucose  (cytosol)

4. Beta-2-1 fructan degradation, extracellular, EC 3.2.1.65
   2 Water + Kestose (2 fru, 1 glc inulin-type fructo-oligosaccharide) => 2 D-Fructose + D-glucose  (extracellular space)

5. Beta-2-1 fructan degradation, extracellular, EC 3.2.1.65
   4 Water + Kestopentaose (4 fru, 1 glc inulin-type fructo-oligosaccharide) => 4 D-Fructose + D-glucose  (extracellular space)

6. Beta-2-1 fructan degradation, extracellular, EC 3.2.1.65
   3 Water + Kestotetraose (3 fru, 1 glc inulin-type fructo-oligosaccharide) => 3 D-Fructose + D-glucose  (extracellular space)

7. a-galactosidase (stachyose), EC 3.2.1.22
   Water + Stachyose <=> D-Galactose + Raffinose  (cytosol)
   Genes: K7A_RS0103920 or WP_002279834.1

8. Raffinose galactohydrolase, EC 3.2.1.22
   Water + Raffinose => D-Galactose + Sucrose  (cytosol)
   Genes: WP_002279834.1 or K7A_RS0103920

9. sucrose hydrolyzing enzyme, EC 3.2.1.26
   Water + Sucrose => D-Fructose + D-glucose  (cytosol)

10. raffinose hydrolyzing enzyme, EC 3.2.1.26
   Water + Raffinose => D-Fructose + Melibiose  (cytosol)
   Genes: K7A_RS0100355

11. a-galactosidase (melibiose), EC 3.2.1.22
   Water + Melibiose => D-Galactose + D-glucose  (cytosol)
   Genes: K7A_RS0103920 or WP_002279834.1

Subsystem: Plant polysaccharide degradation